S14_minglc_871_04-11-2021 (andreas-wagner-uzh/community-assembly-2022): Lysine degradation
Organism: an organism or community that the file does not name
6 reactions.
The model file names no subsystems; reactions are grouped by the subsystem or pathway that their identifiers have in BiGG, VMH, KEGG or MetaCyc, so a group may be only a fragment of its pathway.

1. 5-Acetamidopentanoate amidohydrolase (R02276)
   H2O + 5-Acetamidopentanoate ⇌ Acetate + 5-Aminopentanoate  (cytosol)

2. Acetyl-phosphate:L-lysine N6-acetyltransferase (R01620)
   L-Lysine + actp → Phosphate + N6-Acetyl-L-lysine  (cytosol)

3. N6-Acetyl-L-lysine:2-oxoglutarate aminotransferase (R04029)
   2-Oxoglutarate + N6-Acetyl-L-lysine ⇌ L-Glutamate + 2-Oxo-6-acetamidocaproate  (cytosol)

4. 6-Acetamido-2-oxohexanoate amidohydrolase (R04174)
   H2O + 2-Oxo-6-acetamidocaproate → Acetate + 2-Oxo-6-aminocaproate  (cytosol)

5. 6-Amino-2-oxohexanoate cyclation (R04175)
   2-Oxo-6-aminocaproate ⇌ H2O + delta1-Piperideine-2-carboxylate  (cytosol)

6. Butanoyl-CoA:(acceptor) 2,3-oxidoreductase (R01171)
   NAD + btcoa ⇌ NADH + H+ + b2coa  (cytosol)